One subsystem of iCHOv1 (SBRG/bigg_models_data), a genome-scale metabolic model of an organism or community that the file does not name: 286 reactions and 36 genes (part 2 of 2).

reaction | equation | compartment | EC | gene rule | PMID
guanosine facilated transport in mitochondria | Guanosine [cytosol] <=> Guanosine [mitochondrion] | several | - | 100754792 | -
inosine facilated transport in mitochondria | Inosine [cytosol] <=> Inosine [mitochondrion] | several | - | 100754792 | -
thymd transport | Thymidine [cytosol] <=> Thymidine [mitochondrion] | several | - | 100754792 | -
O-acetylcarnintine transport into mitochondria via diffusion | O-acetylcarnitine [cytosol] => O-acetylcarnitine [mitochondrion] | several | - | 100765000 | -
Uriding facilitated transport in mitochondria | Uridine [cytosol] <=> Uridine [mitochondrion] | several | - | 100754792 | -
Postulated transport reaction | Hexadecenoyl-CoA (n-C16:1CoA) [cytosol] <=> Hexadecenoyl-CoA (n-C16:1CoA) [mitochondrion] | several | - | - | -
5-glutamyl-10FTHF transport, mitochondrial | 10-formyltetrahydrofolate-[Glu](5) [mitochondrion] => 10-formyltetrahydrofolate-[Glu](5) [cytosol] | several | - | - | -
6-glutamyl-10FTHF transport, mitochondrial | 10-formyltetrahydrofolate-[Glu](6) [mitochondrion] => 10-formyltetrahydrofolate-[Glu](6) [cytosol] | several | - | - | -
7-glutamyl-10FTHF transport, mitochondrial | 10-formyltetrahydrofolate-[Glu](7) [mitochondrion] => 10-formyltetrahydrofolate-[Glu](7) [cytosol] | several | - | - | -
10-Formyltetrahydrofolate mitochondrial transport via diffusion | 10-Formyltetrahydrofolate [cytosol] <=> 10-Formyltetrahydrofolate [mitochondrion] | several | - | - | -
11-deoxycortisol intracellular transport | 11-deoxycortisol [cytosol] <=> 11-deoxycortisol [mitochondrion] | several | - | - | -
11-deoxycorticosterone intracellular transport | 11-deoxycorticosterone [cytosol] <=> 11-deoxycorticosterone [mitochondrion] | several | - | - | -
24,25-Dihydroxyvitamin D2 transport from mitochondria | 24R,25-Dihyoxyvitamin D2 [mitochondrion] => 24R,25-Dihyoxyvitamin D2 [cytosol] | several | - | - | -
24,25-Dihydroxyvitamin D3 transport from mitochondria | (24R)-24,25-dihydroxycalciol [mitochondrion] => (24R)-24,25-dihydroxycalciol [cytosol] | several | - | - | -
25-hydroxyvitamin D2 transport from mitochondria | 25-Hydroxyvitamin D2 [mitochondrion] <=> 25-Hydroxyvitamin D2 [cytosol] | several | - | - | -
25-hydroxyvitamin D3 transport from mitochondria | Calcidiol; 25-Hydroxyvitamin D3 [mitochondrion] <=> Calcidiol; 25-Hydroxyvitamin D3 [cytosol] | several | - | - | -
transport of 3aib D into mitochondria | D-3-Amino-isobutanoate [cytosol] <=> D-3-Amino-isobutanoate [mitochondrion] | several | - | - | -
3-amino-isobutyrate transport, mitochondrial | (S)-3-aminoisobutyric acid [mitochondrion] => (S)-3-aminoisobutyric acid [cytosol] | several | - | - | -
3-methyl-2-oxobutanoate mitochondrial transport via proton symport | H+ [cytosol] + 3-methyl-2-oxobutanoate [cytosol] <=> H+ [mitochondrion] + 3-methyl-2-oxobutanoate [mitochondrion] | several | - | - | -
3-Methyl-2-oxopentanoate mitochondrial transport via proton symport | H+ [cytosol] + 3-methyl-2-oxopentanoate [cytosol] <=> H+ [mitochondrion] + 3-methyl-2-oxopentanoate [mitochondrion] | several | - | - | -
4-aminobutanoate mitochondrial transport via diffusion | 4-Aminobutanoate, GABA [cytosol] <=> 4-Aminobutanoate, GABA [mitochondrion] | several | - | - | -
4-methyl-2-oxopentanoate mitochondrial transport via proton symport | H+ [cytosol] + 4-methyl-2-oxopentanoate [cytosol] <=> H+ [mitochondrion] + 4-methyl-2-oxopentanoate [mitochondrion] | several | - | - | -
4-methylpentanal transport (mitochondria) | 4-methylpentanal [cytosol] <=> 4-methylpentanal [mitochondrion] | several | - | - | -
5-glutamyl-THF transport,m mitochondrial | pentaglutamyl folate (THF) [mitochondrion] => pentaglutamyl folate (THF) [cytosol] | several | - | - | -
6-glutamyl-DHF transport,m mitochondrial | hexaglutamyl folate (DHF) [mitochondrion] => hexaglutamyl folate (DHF) [cytosol] | several | - | - | -
6-glutamyl-THF transport,m mitochondrial | hexaglutamyl folate (THF) [mitochondrion] => hexaglutamyl folate (THF) [cytosol] | several | - | - | -
7-glutamyl-DHF transport,m mitochondrial | heptaglutamyl folate (DHF) [mitochondrion] => heptaglutamyl folate (DHF) [cytosol] | several | - | - | -
7-glutamyl-THF transport,m mitochondrial | heptaglutamyl folate (THF) [mitochondrion] => heptaglutamyl folate (THF) [cytosol] | several | - | - | -
Aminoacetone transport (mitochondrial) | ammonioacetone [mitochondrion] => ammonioacetone [cytosol] | several | - | - | -
acetaldehyde mitochondrial diffusion | acetaldehyde [mitochondrion] <=> acetaldehyde [cytosol] | several | - | - | -
aldosterone intracellular transport | aldosterone [cytosol] <=> aldosterone [mitochondrion] | several | - | - | -
L-asparagine transport, mitochondrial | L-asparagine [cytosol] => L-asparagine [mitochondrion] | several | - | - | -
Beta-alanine reversible mitochondrial transport (diffusion) | beta-alanine [cytosol] <=> beta-alanine [mitochondrion] | several | - | - | -
(R)-3-Hydroxybutanoate mitochondrial transport via H+ symport | H+ [cytosol] + (R)-3-hydroxybutyrate [cytosol] <=> H+ [mitochondrion] + (R)-3-hydroxybutyrate [mitochondrion] | several | - | - | -
Calcitroic acid transport from mitochondria | Calcitroic acid (D3); 1alpha-hydroxy-23-carboxy-24,25,26,27-tetranorvitamin D3 [mitochondrion] => Calcitroic acid (D3); 1alpha-hydroxy-23-carboxy-24,25,26,27-tetranorvitamin D3 [cytosol] | several | - | - | -
intracellular transport | CDP-diacylglycerol(2-) [cytosol] <=> CDP-diacylglycerol(2-) [mitochondrion] | several | - | - | -
choline transport via diffusion (cytosol to mitochondria) | Choline [cytosol] <=> Choline [mitochondrion] | several | - | - | -
CO2 transport (diffusion), mitochondrial | CO2 [cytosol] <=> CO2 [mitochondrion] | several | - | - | -
cortisol intracellular transport | cortisol [cytosol] <=> cortisol [mitochondrion] | several | - | - | -
corticosterone intracellular transport | corticosterone [cytosol] <=> corticosterone [mitochondrion] | several | - | - | -
Cyanide transport via diffusion (mitochondrial) | hydrogen cyanide [cytosol] <=> hydrogen cyanide [mitochondrion] | several | - | - | -
transport of dATP into mitochondria | dATP [cytosol] => dATP [mitochondrion] | several | - | - | -
transport of dCTP into mitochondria | dCTP [cytosol] => dCTP [mitochondrion] | several | - | - | -
lipid, flip-flop intracellular transport | all trans Decaprenyl diphosphate [cytosol] <=> all trans Decaprenyl diphosphate [mitochondrion] | several | - | - | -
deoyguanosine transport in mitochondria | Deoxyguanosine [cytosol] <=> Deoxyguanosine [mitochondrion] | several | - | - | -
transport of dGTP into mitochondria | dGTP [cytosol] => dGTP [mitochondrion] | several | - | - | -
transport of DHAP into cytosol | Dihydroxyacetone phosphate [mitochondrion] => Dihydroxyacetone phosphate [cytosol] | several | - | - | -
dihydrofolate reversible mitochondrial transport | 7,8-Dihydrofolate [cytosol] <=> 7,8-Dihydrofolate [mitochondrion] | several | - | - | -
dimethylglycine transport via diffusion (cytosol to mitochondria) | N,N-dimethylglycine [cytosol] <=> N,N-dimethylglycine [mitochondrion] | several | - | - | -
transport of dTTP into mitochondria | dTTP [cytosol] => dTTP [mitochondrion] | several | - | - | -
Transport of fad into mitochondria | FAD [cytosol] <=> FAD [mitochondrion] | several | - | - | -
formaldehyde transport via diffusion (mitochondrial) | formaldehyde [mitochondrion] <=> formaldehyde [cytosol] | several | - | - | -
iron (II) transport | H+ [cytosol] + Fe2+ [cytosol] => H+ [mitochondrion] + Fe2+ [mitochondrion] | several | - | - | -
formate mitochondrial transport | Formate [mitochondrion] <=> Formate [cytosol] | several | - | - | -
L-glutamine transport via electroneutral transporter | L-glutamine [cytosol] => L-glutamine [mitochondrion] | several | - | - | -
glutamate semi-aldehyde transport, mitochondrial | L-Glutamate 5-semialdehyde [mitochondrion] <=> L-Glutamate 5-semialdehyde [cytosol] | several | - | - | -
glyoxylate transport, mitochondrial | Glyoxylate; oxoethanoate [cytosol] <=> Glyoxylate; oxoethanoate [mitochondrion] | several | - | - | -
Glycine betaine transport via diffusion (mitochondria to cytosol) | glycine betaine [mitochondrion] <=> glycine betaine [cytosol] | several | - | - | -
glycerol transport | Glycerol [cytosol] <=> Glycerol [mitochondrion] | several | - | - | -
glycine passive transport to mitochondria | Glycine [cytosol] <=> Glycine [mitochondrion] | several | - | - | -
hydrogen peroxide mitochondrial transport | Hydrogen peroxide [cytosol] <=> Hydrogen peroxide [mitochondrion] | several | - | - | -
Hydroxymethylglutaryl-CoA reversible mitochondrial transport | (3S)-3-hydroxy-3-methylglutaryl-CoA(5-) [cytosol] <=> (3S)-3-hydroxy-3-methylglutaryl-CoA(5-) [mitochondrion] | several | - | - | -
Isoleucine mitochondrial transport | L-isoleucine [cytosol] <=> L-isoleucine [mitochondrion] | several | - | - | -
leucine mitochondrial transport | L-leucine [cytosol] <=> L-leucine [mitochondrion] | several | - | - | -
N-acetyl-L-aspartate transport (mitochondria to cytosol) | N-acetyl-L-aspartate(2-) [mitochondrion] => N-acetyl-L-aspartate(2-) [cytosol] | several | - | - | -
transport of NAD into mitochondria | NAD(1-) [cytosol] <=> NAD(1-) [mitochondrion] | several | - | - | -
superoxide anion transport via diffusion (mitochondria) | superoxide [cytosol] <=> superoxide [mitochondrion] | several | - | - | -
O2 transport (diffusion) | O2 [cytosol] <=> O2 [mitochondrion] | several | - | - | -
Octanoyl-CoA transport, diffusion | Octanoyl-CoA (n-C8:0CoA) [cytosol] => Octanoyl-CoA (n-C8:0CoA) [mitochondrion] | several | - | - | -
Heme transport to cytosol | Protoheme [mitochondrion] <=> Protoheme [cytosol] | several | - | - | -
Propionate transport, diffusion | propionate [cytosol] => propionate [mitochondrion] | several | - | - | -
diphopshate transporter, mitochondrial | Diphosphate(3-) [cytosol] <=> Diphosphate(3-) [mitochondrion] | several | - | - | -
pregnenolone intracellular transport | pregnenolone [cytosol] <=> pregnenolone [mitochondrion] | several | - | - | -
L-proline transport, mitochondrial | L-proline [cytosol] <=> L-proline [mitochondrion] | several | - | - | -
Facilitated diffusion | L-proline [cytosol] + L-glutamate(1-) [mitochondrion] <=> L-glutamate(1-) [cytosol] + L-proline [mitochondrion] | several | - | - | -
L-glutamate reversible transport via proton symport, mitochondrial | H+ [cytosol] + L-glutamate(1-) [cytosol] <=> H+ [mitochondrion] + L-glutamate(1-) [mitochondrion] | several | - | (100756941) or (100752846) | -
aspartate-glutamate mitochondrial shuttle | H+ [cytosol] + L-glutamate(1-) [cytosol] + L-aspartate(1-) [mitochondrion] <=> H+ [mitochondrion] + L-glutamate(1-) [mitochondrion] + L-aspartate(1-) [cytosol] | several | - | (100768097) or (100766212) | -
cysteinesulfinate-aspartate mitochondrial shuttle | L-aspartate(1-) [cytosol] + 3-sulfinato-L-alaninate(2-) [mitochondrion] <=> L-aspartate(1-) [mitochondrion] + 3-sulfinato-L-alaninate(2-) [cytosol] | several | - | (100766212) or (100768097) | -
Pyridoxamine 5'-phosphate transport via diffusion, mitochondrial | Pyridoxamine 5'-phosphate [cytosol] <=> Pyridoxamine 5'-phosphate [mitochondrion] | several | - | - | -
Pyridoxal 5'-phosphate transport via diffusion, mitochondrial | Pyridoxal 5'-phosphate [cytosol] <=> Pyridoxal 5'-phosphate [mitochondrion] | several | - | - | -
transport of ubiquinol into cytosol | Ubiquinol-10 [mitochondrion] <=> Ubiquinol-10 [cytosol] | several | - | - | -
transport of ubiquinone into mitochondria | ubiquinone-10 [cytosol] <=> ubiquinone-10 [mitochondrion] | several | - | - | -
Mitochondrial Carrier (MC) TCDB:2.A.29.21.1 | GTP [cytosol] + GDP [mitochondrion] <=> GDP [cytosol] + GTP [mitochondrion] | several | - | - | -
Free diffusion | Ammonium [cytosol] <=> Ammonium [mitochondrion] | several | - | - | -
Active transport | 1,4-butanediammonium [mitochondrion] <=> 1,4-butanediammonium [cytosol] | several | - | - | -
Postulated transport reaction | Thymine [cytosol] => Thymine [mitochondrion] | several | - | - | -
Postulated transport reaction | 3-Phospho-D-glycerate [mitochondrion] => 3-Phospho-D-glycerate [cytosol] | several | - | - | -
Free diffusion | Bicarbonate [cytosol] <=> Bicarbonate [mitochondrion] | several | - | - | -
Facilitated diffusion | dGMP [mitochondrion] => dGMP [cytosol] | several | - | - | -
Facilitated diffusion | Folate [cytosol] => Folate [mitochondrion] | several | - | - | -
Facilitated diffusion | pantetheine [mitochondrion] <=> pantetheine [cytosol] | several | - | - | -
Facilitated diffusion | 5,6-dihydrothymine [mitochondrion] => 5,6-dihydrothymine [cytosol] | several | - | - | -
Postulated transport reaction | 5beta-cholestane-3alpha,7alpha,26-triol [mitochondrion] <=> 5beta-cholestane-3alpha,7alpha,26-triol [cytosol] | several | - | - | -
Vesicular transport | L-tyrosine [cytosol] => L-tyrosine [mitochondrion] | several | - | - | -
Facilitated diffusion | dTMP [cytosol] <=> dTMP [mitochondrion] | several | - | - | -
Postulated transport reaction | Propanoyl-CoA [cytosol] <=> Propanoyl-CoA [mitochondrion] | several | - | - | -
Transport reaction | L-alanine [cytosol] => L-alanine [mitochondrion] | several | - | - | -
Transport reaction | L-serine [cytosol] <=> L-serine [mitochondrion] | several | - | - | -
Transport reaction | L-methionine [cytosol] => L-methionine [mitochondrion] | several | - | - | -
Transport reaction | L-cysteine [cytosol] => L-cysteine [mitochondrion] | several | - | - | -
Transport reaction | L-threonine [cytosol] => L-threonine [mitochondrion] | several | - | - | -
Active transport | Reduced thioredoxin [cytosol] => Reduced thioredoxin [mitochondrion] | several | - | - | -
Postulated transport reaction | 9-octadecenoyl-CoA; cis-9-Octadecenoyl-CoA [cytosol] <=> 9-octadecenoyl-CoA; cis-9-Octadecenoyl-CoA [mitochondrion] | several | - | - | -
Postulated transport reaction | L-allysine [cytosol] + L-2-aminoadipate(1-) [mitochondrion] <=> L-2-aminoadipate(1-) [cytosol] + L-allysine [mitochondrion] | several | - | - | -
Sarcosine transport (mitochondrial) | Sarcosine [cytosol] <=> Sarcosine [mitochondrion] | several | - | - | -
Thiocyanate transport via diffusion (mitochondrial) | thiocyanate [mitochondrion] => thiocyanate [cytosol] | several | - | - | -
5,6,7,8-Tetrahydrofolate transport, diffusion, mitochondrial | 5,6,7,8-Tetrahydrofolate [cytosol] <=> 5,6,7,8-Tetrahydrofolate [mitochondrion] | several | - | - | -
Thiamine monophosphate transport, mitochondrial | H2O [mitochondrion] + thiamine(1+) monophosphate(2-) [cytosol] <=> H2O [cytosol] + thiamine(1+) monophosphate(2-) [mitochondrion] | several | - | - | -
Thiamine diphosphate transport in via anion antiport, mitochondria | 2 H2O [mitochondrion] + Thiamine diphosphate [cytosol] => 2 H2O [cytosol] + Thiamine diphosphate [mitochondrion] | several | - | - | -
Thiamine transport in via proton symport, mitochondrial | H+ [cytosol] + Thiamin [cytosol] => H+ [mitochondrion] + Thiamin [mitochondrion] | several | - | - | -
Valine reversible mitochondrial transport | L-valine [cytosol] <=> L-valine [mitochondrion] | several | - | - | -
Vitamin D2 transport from mitochondria | vitamin D2; ergocalciferol [mitochondrion] <=> vitamin D2; ergocalciferol [cytosol] | several | - | - | -
Vitamin D3 transport from mitochondria | Calciol; (+)-Vitamin D3 [mitochondrion] <=> Calciol; (+)-Vitamin D3 [cytosol] | several | - | - | -
27 hydroxy cholesterol transport | 26-hydroxycholesterol [endoplasmic reticulum] <=> 26-hydroxycholesterol [mitochondrion] | several | - | - | -
lipid, flip-flop intracellular transport | 5beta-cholestane-3alpha,7alpha-diol [cytosol] <=> 5beta-cholestane-3alpha,7alpha-diol [mitochondrion] | several | - | - | -
lipid, flip-flop intracellular transport | 5beta-cholestane-3alpha,7alpha,12alpha-triol [cytosol] <=> 5beta-cholestane-3alpha,7alpha,12alpha-triol [mitochondrion] | several | - | - | -
arginine mitochondrial transport via ornithine carrier | H+ [mitochondrion] + L-argininium(1+) [cytosol] <=> H+ [cytosol] + L-argininium(1+) [mitochondrion] | several | - | (100773024) or (100758204) | -
Mitochondrial Carrier (MC) TCDB:2.A.29.19.1 | H+ [cytosol] + L-lysinium(1+) [cytosol] + L-argininium(1+) [mitochondrion] => H+ [mitochondrion] + L-argininium(1+) [cytosol] + L-lysinium(1+) [mitochondrion] | several | - | - | -
Mitochondrial Carrier (MC) TCDB:2.A.29.19.1 | H+ [cytosol] + L-argininium(1+) [cytosol] + Ornithine [mitochondrion] => H+ [mitochondrion] + Ornithine [cytosol] + L-argininium(1+) [mitochondrion] | several | - | (100773024) or (100758204) | -
Mitochondrial Carrier (MC) TCDB:2.A.29.19.1 | H+ [cytosol] + Ornithine [cytosol] + L-argininium(1+) [mitochondrion] => H+ [mitochondrion] + L-argininium(1+) [cytosol] + Ornithine [mitochondrion] | several | - | - | -
Mitochondrial Carrier (MC) TCDB:2.A.29.19.1 | H+ [cytosol] + L-argininium(1+) [cytosol] + L-lysinium(1+) [mitochondrion] => H+ [mitochondrion] + L-lysinium(1+) [cytosol] + L-argininium(1+) [mitochondrion] | several | - | - | -
Mitochondrial Carrier (MC) TCDB:2.A.29.19.1 | H+ [cytosol] + L-histidine [cytosol] + L-argininium(1+) [mitochondrion] => H+ [mitochondrion] + L-argininium(1+) [cytosol] + L-histidine [mitochondrion] | several | - | - | -
Mitochondrial Carrier (MC) TCDB:2.A.29.19.1 | H+ [cytosol] + L-argininium(1+) [cytosol] + L-histidine [mitochondrion] => H+ [mitochondrion] + L-histidine [cytosol] + L-argininium(1+) [mitochondrion] | several | - | - | -
Mitochondrial Carrier (MC) TCDB:2.A.29.19.1 | H+ [cytosol] + L-citrulline [cytosol] + L-argininium(1+) [mitochondrion] => H+ [mitochondrion] + L-argininium(1+) [cytosol] + L-citrulline [mitochondrion] | several | - | - | -
Mitochondrial Carrier (MC) TCDB:2.A.29.19.1 | H+ [cytosol] + L-argininium(1+) [cytosol] + L-citrulline [mitochondrion] => H+ [mitochondrion] + L-citrulline [cytosol] + L-argininium(1+) [mitochondrion] | several | - | - | -
citrulline mitochondrial transport via proton antiport | H+ [cytosol] + L-citrulline [mitochondrion] <=> H+ [mitochondrion] + L-citrulline [cytosol] | several | - | (100773024) or (100758204) | -
citrulline mitochondrial transport via proton antiport | L-citrulline [mitochondrion] <=> L-citrulline [cytosol] | several | - | (100773024) or (100758204) | -
ornithine mitochondrial transport exchange with citruline | H+ [cytosol] + L-citrulline [cytosol] + Ornithine [mitochondrion] <=> H+ [mitochondrion] + Ornithine [cytosol] + L-citrulline [mitochondrion] | several | - | (100773024) or (100758204) | -
Mitochondrial Carrier (MC) TCDB:2.A.29.19.1 | L-citrulline [cytosol] + Ornithine [mitochondrion] <=> Ornithine [cytosol] + L-citrulline [mitochondrion] | several | - | - | -
Mitochondrial Carrier (MC) TCDB:2.A.29.19.1 | H+ [cytosol] + L-lysinium(1+) [cytosol] + L-citrulline [mitochondrion] => H+ [mitochondrion] + L-citrulline [cytosol] + L-lysinium(1+) [mitochondrion] | several | - | - | -
Mitochondrial Carrier (MC) TCDB:2.A.29.19.1 | H+ [cytosol] + L-citrulline [cytosol] + L-lysinium(1+) [mitochondrion] => H+ [mitochondrion] + L-lysinium(1+) [cytosol] + L-citrulline [mitochondrion] | several | - | - | -
Mitochondrial Carrier (MC) TCDB:2.A.29.19.1 | H+ [cytosol] + L-histidine [cytosol] + L-citrulline [mitochondrion] => H+ [mitochondrion] + L-citrulline [cytosol] + L-histidine [mitochondrion] | several | - | - | -
Mitochondrial Carrier (MC) TCDB:2.A.29.19.1 | H+ [cytosol] + L-citrulline [cytosol] + L-histidine [mitochondrion] => H+ [mitochondrion] + L-histidine [cytosol] + L-citrulline [mitochondrion] | several | - | - | -
Mitochondrial Carrier (MC) TCDB:2.A.29.19.1 | H+ [cytosol] + L-histidine [cytosol] => H+ [mitochondrion] + L-histidine [mitochondrion] | several | - | - | -
Mitochondrial Carrier (MC) TCDB:2.A.29.19.1 | H+ [cytosol] + Ornithine [cytosol] + L-histidine [mitochondrion] => H+ [mitochondrion] + L-histidine [cytosol] + Ornithine [mitochondrion] | several | - | 100758204 | -
Mitochondrial Carrier (MC) TCDB:2.A.29.19.1 | H+ [cytosol] + L-histidine [cytosol] + L-lysinium(1+) [mitochondrion] => H+ [mitochondrion] + L-lysinium(1+) [cytosol] + L-histidine [mitochondrion] | several | - | - | -
Mitochondrial Carrier (MC) TCDB:2.A.29.19.1 | H+ [cytosol] + L-lysinium(1+) [cytosol] + L-histidine [mitochondrion] => H+ [mitochondrion] + L-histidine [cytosol] + L-lysinium(1+) [mitochondrion] | several | - | - | -
Mitochondrial Carrier (MC) TCDB:2.A.29.19.1 | H+ [cytosol] + L-histidine [cytosol] + Ornithine [mitochondrion] => H+ [mitochondrion] + Ornithine [cytosol] + L-histidine [mitochondrion] | several | - | - | -
Mitochondrial Carrier (MC) TCDB:2.A.29.19.1 | H+ [cytosol] + L-histidine [mitochondrion] => H+ [mitochondrion] + L-histidine [cytosol] | several | - | - | -
ornithine mitochondrial transport via proton antiport | H+ [cytosol] + Ornithine [mitochondrion] <=> H+ [mitochondrion] + Ornithine [cytosol] | several | - | (100773024) or (100758204) | -
Mitochondrial Carrier (MC) TCDB:2.A.29.19.1 | H+ [cytosol] + Ornithine [cytosol] + L-lysinium(1+) [mitochondrion] => H+ [mitochondrion] + L-lysinium(1+) [cytosol] + Ornithine [mitochondrion] | several | - | - | -
Lysine mitochondrial transport via ornithine carrier | H+ [mitochondrion] + L-lysinium(1+) [cytosol] <=> H+ [cytosol] + L-lysinium(1+) [mitochondrion] | several | - | (100773024) or (100758204) | -
Mitochondrial Carrier (MC) TCDB:2.A.29.19.1 | H+ [cytosol] + L-lysinium(1+) [cytosol] + Ornithine [mitochondrion] => H+ [mitochondrion] + Ornithine [cytosol] + L-lysinium(1+) [mitochondrion] | several | - | - | -
glycerol-3-phopshate transport, cytoplasm | Glycerol 3-phosphate [mitochondrion] <=> Glycerol 3-phosphate [cytosol] | several | - | - | -
Major Facilitator(MFS) TCDB:2.A.1.4.7 | Glycerol 3-phosphate [cytosol] + phosphate [mitochondrion] => phosphate [cytosol] + Glycerol 3-phosphate [mitochondrion] | several | - | - | -
TCDB:2.A.1.13.5 TCDB:2.A.1.13.1 | H+ [cytosol] + 2-Oxobutanoate [cytosol] => H+ [mitochondrion] + 2-Oxobutanoate [mitochondrion] | several | - | - | -
TCDB:2.A.1.13.5 TCDB:2.A.1.13.1 | H+ [cytosol] + 2-Oxobutanoate [mitochondrion] => H+ [mitochondrion] + 2-Oxobutanoate [cytosol] | several | - | - | -
Transport reaction | H+ [cytosol] + L-phenylalanine [cytosol] => H+ [mitochondrion] + L-phenylalanine [mitochondrion] | several | - | - | -
Transport reaction | H+ [cytosol] + L-phenylalanine [mitochondrion] => H+ [mitochondrion] + L-phenylalanine [cytosol] | several | - | - | -

Subsystem: TRANSPORT, MITOCHONDRIAL